One subsystem of Generic genome-scale metabolic model of Homo sapiens (vttresearch/Comp2GPR), a genome-scale metabolic model of Homo sapiens: 1737 reactions and 322 genes (part 9 of 10).
The model file names no subsystems; reactions are grouped by the subsystem or pathway that their identifiers have in BiGG, VMH, KEGG or MetaCyc, so a group may be only a fragment of its pathway.

1309. transport of NAD+ (cytosol to extracellular)
   NAD+ [cytosol] → NAD+ [extracellular]

1310. transport of ADP (cytosol to extracellular)
   ADP [cytosol] → ADP [extracellular]

1311. transport of CTP (cytosol to extracellular)
   CTP [cytosol] → CTP [extracellular]

1312. transport of ethanolamine (cytosol to extracellular)
   ethanolamine [cytosol] ⇌ ethanolamine [extracellular]

1313. transport of dITP (cytosol to mitochondria)
   dITP [cytosol] ⇌ dITP [mitochondria]

1314. transport of dITP (cytosol to extracellular)
   dITP [cytosol] ⇌ dITP [extracellular]

1315. transport of hemoglobin (cytosol to extracellular)
   hemoglobin [cytosol] ⇌ hemoglobin [extracellular]
   Evidence: PMID 12883891, 12856180, 11023036, 1554704, 18021224, 4553030, 793184, 8725559, 8781017, 12739169

1316. transport of malonate (cytosol to extracellular)
   malonate [cytosol] ⇌ malonate [extracellular]

1317. transport of dihydroneopterin (cytosol to extracellular)
   dihydroneopterin [cytosol] ⇌ dihydroneopterin [extracellular]

1318. transport of pregnenolone sulfate (cytosol to endoplasmic reticulum)
   pregnenolone sulfate [cytosol] ⇌ pregnenolone sulfate [endoplasmic reticulum]

1319. transport of cholesterol-sulfate (cytosol to endoplasmic reticulum)
   cholesterol-sulfate [cytosol] ⇌ cholesterol-sulfate [endoplasmic reticulum]

1320. transport of [protein]-L-lysine (cytosol to extracellular)
   [protein]-L-lysine [cytosol] ⇌ [protein]-L-lysine [extracellular]

1321. transport of hydroxy-nifedipine (cytosol to extracellular)
   hydroxy-nifedipine [cytosol] ⇌ hydroxy-nifedipine [extracellular]

1322. transport of (S)-3-sulfolactate (cytosol to mitochondria)
   (S)-3-sulfolactate [mitochondria] → (S)-3-sulfolactate [cytosol]

1323. transport of cGMP (cytosol to Golgi apparatus)
   cGMP [cytosol] ⇌ cGMP [Golgi apparatus]

1324. transport of cAMP (cytosol to Golgi apparatus)
   cAMP [cytosol] ⇌ cAMP [Golgi apparatus]

1325. transport of chitin-component (cytosol to extracellular)
   chitin-component [cytosol] ⇌ chitin-component [extracellular]

1326. transport of dAMP (cytosol to lysosome)
   dAMP [cytosol] ⇌ dAMP [lysosome]

1327. transport of lactaldehyde (cytosol to mitochondria)
   lactaldehyde [cytosol] ⇌ lactaldehyde [mitochondria]

1328. transport of (R)-S-lactoylglutathione (cytosol to mitochondria)
   (R)-S-lactoylglutathione [cytosol] ⇌ (R)-S-lactoylglutathione [mitochondria]

1329. transport of indole-3-acetaldehyde (cytosol to mitochondria)
   indole-3-acetaldehyde [cytosol] ⇌ indole-3-acetaldehyde [mitochondria]

1330. transport of maltodecaose (cytosol to extracellular)
   maltodecaose [cytosol] ⇌ maltodecaose [extracellular]

1331. transport of maltose (cytosol to lysosome)
   maltose [cytosol] ⇌ maltose [lysosome]

1332. transport of maltotriose (cytosol to lysosome)
   maltotriose [cytosol] ⇌ maltotriose [lysosome]

1333. transport of ethanol (cytosol to peroxisome)
   ethanol [cytosol] ⇌ ethanol [peroxisome]

1334. transport of hydroxypyruvate (cytosol to mitochondria)
   hydroxypyruvate [cytosol] ⇌ hydroxypyruvate [mitochondria]

1335. transport of imidazole-4-acetaldehyde (cytosol to mitochondria)
   imidazole-4-acetaldehyde [cytosol] ⇌ imidazole-4-acetaldehyde [mitochondria]

1336. transport of GSH (cytosol to peroxisome)
   GSH [cytosol] → GSH [peroxisome]

1337. transport of SAM (cytosol to mitochondria)
   SAM [cytosol] → SAM [mitochondria]
   Genes: SLC25A26
   Evidence: PMID 14674884

1338. transport of NADPH (cytosol to lysosome)
   NADPH [cytosol] → NADPH [lysosome]

1339. transport of NADPH (cytosol to nucleus)
   NADPH [cytosol] → NADPH [nucleus]

1340. transport of ADP (cytosol to lysosome)
   ADP [cytosol] → ADP [lysosome]

1341. transport of FAD (cytosol to mitochondria)
   FAD [cytosol] → FAD [mitochondria]
   Genes: SLC25A32
   Evidence: PMID 32166001

1342. transport of XTP (cytosol to extracellular)
   XTP [cytosol] ⇌ XTP [extracellular]

1343. transport of itaconate (cytosol to mitochondria)
   itaconate [cytosol] ⇌ itaconate [mitochondria]

1344. transport of itaconate (cytosol to extracellular)
   itaconate [cytosol] ⇌ itaconate [extracellular]

1345. transport of estriol (cytosol to extracellular)
   estriol [cytosol] ⇌ estriol [extracellular]

1346. transport of etiocholanolone (cytosol to endoplasmic reticulum)
   etiocholanolone [cytosol] ⇌ etiocholanolone [endoplasmic reticulum]

1347. transport of etiocholanolone (cytosol to extracellular)
   etiocholanolone [cytosol] ⇌ etiocholanolone [extracellular]

1348. transport of D-ornithine (cytosol to peroxisome)
   D-ornithine [cytosol] ⇌ D-ornithine [peroxisome]

1349. transport of D-ornithine (cytosol to extracellular)
   D-ornithine [cytosol] ⇌ D-ornithine [extracellular]

1350. transport of D-arginine (cytosol to peroxisome)
   D-arginine [cytosol] ⇌ D-arginine [peroxisome]

1351. transport of D-arginine (cytosol to extracellular)
   D-arginine [cytosol] ⇌ D-arginine [extracellular]

1352. transport of ADP-glucose (cytosol to extracellular)
   ADP-glucose [cytosol] ⇌ ADP-glucose [extracellular]

1353. transport of ADP-mannose (cytosol to extracellular)
   ADP-mannose [cytosol] ⇌ ADP-mannose [extracellular]

1354. transport of D-ribulose (cytosol to extracellular)
   D-ribulose [cytosol] ⇌ D-ribulose [extracellular]

1355. transport of glucose-1,6-bisphosphate (cytosol to extracellular)
   glucose-1,6-bisphosphate [cytosol] ⇌ glucose-1,6-bisphosphate [extracellular]

1356. transport of hyodeoxycholate (cytosol to extracellular)
   hyodeoxycholate [cytosol] ⇌ hyodeoxycholate [extracellular]

1357. transport of glycodeoxycholate (cytosol to extracellular)
   glycodeoxycholate [cytosol] ⇌ glycodeoxycholate [extracellular]

1358. transport of D-alanine (cytosol to extracellular)
   D-alanine [extracellular] → D-alanine [cytosol]
   Genes: SLC7A10 and SLC3A2

1359. transport of D-serine (cytosol to extracellular)
   D-serine [extracellular] → D-serine [cytosol]
   Genes: SLC7A10 and SLC3A2

1360. transport of adrenaline (cytosol to extracellular)
   adrenaline [cytosol] ⇌ adrenaline [extracellular]
   Genes: SLC22A2 or SLC29A4 or SLC22A1

1361. transport of agmatine (cytosol to extracellular)
   agmatine [cytosol] ⇌ agmatine [extracellular]
   Genes: SLC22A2

1362. transport of agmatine (cytosol to mitochondria)
   agmatine [cytosol] ⇌ agmatine [mitochondria]

1363. transport of Fe3+ (cytosol to extracellular)
   Fe3+ [extracellular] → Fe3+ [cytosol]
   Genes: HEPH or SLC40A1

1364. transport of Fe2+ (cytosol to extracellular)
   Fe2+ [cytosol] → Fe2+ [extracellular]
   Genes: SLC40A1

1365. transport of urate (cytosol to extracellular)
   urate [extracellular] → urate [cytosol]
   Genes: SLC2A9

1366. transport of Li+ (cytosol to extracellular)
   Ca2+ [cytosol] + 4 Li+ [extracellular] → Ca2+ [extracellular] + 4 Li+ [cytosol]
   Genes: SLC8B1

1367. transport of quinidine (cytosol to extracellular)
   H+ [cytosol] + quinidine [extracellular] → H+ [extracellular] + quinidine [cytosol]
   Genes: SLC67A1

1368. transport of Mg2+ (cytosol to extracellular)
   Mg2+ [extracellular] → Mg2+ [cytosol]
   Genes: SLC41A1 or SLC41A2

1369. transport of Cu2+ (cytosol to extracellular)
   Cu2+ [extracellular] → Cu2+ [cytosol]
   Genes: SLC31A1

1370. transport of beta-alanine and chloride (cytosol to extracellular)
   beta-alanine [extracellular] + chloride [extracellular] + 2 Na+ [extracellular] → beta-alanine [cytosol] + chloride [cytosol] + 2 Na+ [cytosol]
   Genes: SLC6A6 or SLC6A14

1371. transport of beta-alanine and chloride (cytosol to extracellular)
   beta-alanine [extracellular] + 2 chloride [extracellular] + 3 Na+ [extracellular] → beta-alanine [cytosol] + 2 chloride [cytosol] + 3 Na+ [cytosol]
   Genes: SLC6A12

1372. transport of betaine and chloride (cytosol to extracellular)
   betaine [extracellular] + 2 chloride [extracellular] + 3 Na+ [extracellular] → betaine [cytosol] + 2 chloride [cytosol] + 3 Na+ [cytosol]
   Genes: SLC6A12

1373. transport of 4-aminobutyrate and chloride (cytosol to extracellular)
   4-aminobutyrate [extracellular] + 2 chloride [extracellular] + 3 Na+ [extracellular] → 4-aminobutyrate [cytosol] + 2 chloride [cytosol] + 3 Na+ [cytosol]
   Genes: SLC6A12

1374. transport of pantothenate (cytosol to extracellular)
   2 Na+ [extracellular] + pantothenate [extracellular] → 2 Na+ [cytosol] + pantothenate [cytosol]
   Genes: SLC5A6

1375. transport of biotin (cytosol to extracellular)
   biotin [extracellular] + 2 Na+ [extracellular] → biotin [cytosol] + 2 Na+ [cytosol]
   Genes: SLC5A6

1376. transport of succinate (cytosol to extracellular)
   Na+ [extracellular] + succinate [extracellular] → Na+ [cytosol] + succinate [cytosol]
   Genes: SLC13A2

1377. transport of serotonin (cytosol to extracellular)
   Na+ [extracellular] + serotonin [extracellular] → Na+ [cytosol] + serotonin [cytosol]

1378. transport of 4-aminobutyrate and chloride (cytosol to extracellular)
   4-aminobutyrate [extracellular] + chloride [extracellular] + 2 Na+ [extracellular] → 4-aminobutyrate [cytosol] + chloride [cytosol] + 2 Na+ [cytosol]
   Genes: SLC6A13 or SLC6A11 or SLC6A1

1379. transport of dopamine (cytosol to extracellular)
   dopamine [extracellular] + Na+ [extracellular] → dopamine [cytosol] + Na+ [cytosol]
   Genes: SLC6A3

1380. transport of noradrenaline (cytosol to extracellular)
   Na+ [extracellular] + noradrenaline [extracellular] → Na+ [cytosol] + noradrenaline [cytosol]
   Genes: SLC6A2 or SLC6A3

1381. transport of 1-methylnicotinamide (cytosol to extracellular)
   1-methylnicotinamide [cytosol] ⇌ 1-methylnicotinamide [extracellular]
   Genes: SLC22A2 or SLC22A1

1382. transport of chloride and choline (cytosol to extracellular)
   chloride [extracellular] + choline [extracellular] + Na+ [extracellular] → chloride [cytosol] + choline [cytosol] + Na+ [cytosol]
   Genes: SLC5A7

1383. transport of sulfotaurolithocholate (cytosol to extracellular)
   Na+ [extracellular] + sulfotaurolithocholate [extracellular] → Na+ [cytosol] + sulfotaurolithocholate [cytosol]
   Genes: SLC10A6

1384. transport of 1,2-diacylglycerol-LD-PE pool (cytosol to endoplasmic reticulum)
   1,2-diacylglycerol-LD-PE pool [endoplasmic reticulum] → 1,2-diacylglycerol-LD-PE pool [cytosol]

1385. transport of LacCer pool (cytosol to endoplasmic reticulum)
   LacCer pool [endoplasmic reticulum] ⇌ LacCer pool [cytosol]

1386. transport of LacCer pool (cytosol to extracellular)
   LacCer pool [cytosol] ⇌ LacCer pool [extracellular]

1387. transport of GSSG (cytosol to endoplasmic reticulum)
   GSSG [endoplasmic reticulum] ⇌ GSSG [cytosol]

1388. transport of gpi_sig (cytosol to endoplasmic reticulum)
   gpi_sig [endoplasmic reticulum] ⇌ gpi_sig [cytosol]

1389. transport of gpi_sig (cytosol to extracellular)
   gpi_sig [cytosol] ⇌ gpi_sig [extracellular]

1390. transport of m3gacpail_prot heparan sulfate (cytosol to endoplasmic reticulum)
   m3gacpail_prot heparan sulfate [endoplasmic reticulum] ⇌ m3gacpail_prot heparan sulfate [cytosol]

1391. transport of m3gacpail_prot heparan sulfate (cytosol to extracellular)
   m3gacpail_prot heparan sulfate [cytosol] ⇌ m3gacpail_prot heparan sulfate [extracellular]

1392. transport of mem2emgacpail_prot heparan sulfate (cytosol to endoplasmic reticulum)
   mem2emgacpail_prot heparan sulfate [endoplasmic reticulum] ⇌ mem2emgacpail_prot heparan sulfate [cytosol]

1393. transport of mem2emgacpail_prot heparan sulfate (cytosol to extracellular)
   mem2emgacpail_prot heparan sulfate [cytosol] ⇌ mem2emgacpail_prot heparan sulfate [extracellular]

1394. transport of dem2emgacpail_prot heparan sulfate (cytosol to endoplasmic reticulum)
   dem2emgacpail_prot heparan sulfate [endoplasmic reticulum] ⇌ dem2emgacpail_prot heparan sulfate [cytosol]

1395. transport of dem2emgacpail_prot heparan sulfate (cytosol to extracellular)
   dem2emgacpail_prot heparan sulfate [cytosol] ⇌ dem2emgacpail_prot heparan sulfate [extracellular]

1396. transport of dgpi_prot heparan sulfate (cytosol to endoplasmic reticulum)
   dgpi_prot heparan sulfate [endoplasmic reticulum] ⇌ dgpi_prot heparan sulfate [cytosol]

1397. transport of dgpi_prot heparan sulfate (cytosol to extracellular)
   dgpi_prot heparan sulfate [cytosol] ⇌ dgpi_prot heparan sulfate [extracellular]

1398. transport of ethanolamine-phosphate (cytosol to endoplasmic reticulum)
   ethanolamine-phosphate [endoplasmic reticulum] ⇌ ethanolamine-phosphate [cytosol]

1399. transport of L-iduronic acid (cytosol to extracellular)
   L-iduronic acid [cytosol] → L-iduronic acid [extracellular]

1400. transport of 4-aminobutanal (cytosol to extracellular)
   4-aminobutanal [cytosol] ⇌ 4-aminobutanal [extracellular]

1401. transport of alloxan (cytosol to extracellular)
   alloxan [cytosol] ⇌ alloxan [extracellular]

1402. transport of sphingosine (cytosol to extracellular)
   sphingosine [cytosol] ⇌ sphingosine [extracellular]

1403. transport of ADP-ribose-2-phosphate (cytosol to extracellular)
   ADP-ribose-2-phosphate [cytosol] ⇌ ADP-ribose-2-phosphate [extracellular]

1404. transport of G00040 (cytosol to extracellular)
   G00040 [cytosol] ⇌ G00040 [extracellular]

1405. transport of G00079 (cytosol to extracellular)
   G00079 [cytosol] ⇌ G00079 [extracellular]

1406. transport of G00082 (cytosol to extracellular)
   G00082 [cytosol] ⇌ G00082 [extracellular]

1407. transport of G00083 (cytosol to extracellular)
   G00083 [cytosol] ⇌ G00083 [extracellular]

1408. transport of V3(NeuAc)2-Gb5Cer (cytosol to extracellular)
   V3(NeuAc)2-Gb5Cer [cytosol] ⇌ V3(NeuAc)2-Gb5Cer [extracellular]

1409. transport of coproporphyrin I (cytosol to extracellular)
   coproporphyrin I [cytosol] ⇌ coproporphyrin I [extracellular]

1410. transport of coproporphyrin III (cytosol to extracellular)
   coproporphyrin III [cytosol] ⇌ coproporphyrin III [extracellular]

1411. transport of G00086 (cytosol to extracellular)
   G00086 [cytosol] ⇌ G00086 [extracellular]

1412. transport of homovanillate (cytosol to extracellular)
   homovanillate [cytosol] → homovanillate [extracellular]

1413. transport of 4-hydroxyretinoic acid (cytosol to extracellular)
   4-hydroxyretinoic acid [cytosol] ⇌ 4-hydroxyretinoic acid [extracellular]

1414. transport of 3-deoxy-D-glycero-D-galacto-2... (cytosol to extracellular)
   3-deoxy-D-glycero-D-galacto-2-nonulosonic acid [cytosol] ⇌ 3-deoxy-D-glycero-D-galacto-2-nonulosonic acid [extracellular]

1415. transport of eumelanin (cytosol to extracellular)
   eumelanin [cytosol] ⇌ eumelanin [extracellular]

1416. transport of 1,2-diacylglycerol-LD-TAG pool (cytosol to Golgi apparatus)
   1,2-diacylglycerol-LD-TAG pool [Golgi apparatus] → 1,2-diacylglycerol-LD-TAG pool [cytosol]

1417. transport of AMP (cytosol to Golgi apparatus)
   AMP [Golgi apparatus] ⇌ AMP [cytosol]

1418. transport of phosphatidate-LD-PC pool (cytosol to Golgi apparatus)
   phosphatidate-LD-PC pool [Golgi apparatus] → phosphatidate-LD-PC pool [cytosol]

1419. phosphatidate-LD-PC pool transport(Cytosol to Mitochondria)
   phosphatidate-LD-PC pool [cytosol] ⇌ phosphatidate-LD-PC pool [mitochondria]

1420. transport of n5m2masn (cytosol to Golgi apparatus)
   n5m2masn [Golgi apparatus] ⇌ n5m2masn [cytosol]

1421. transport of n5m2masn (cytosol to extracellular)
   n5m2masn [cytosol] ⇌ n5m2masn [extracellular]

1422. transport of glcnac-alpha-1,4-core 2 (cytosol to Golgi apparatus)
   glcnac-alpha-1,4-core 2 [Golgi apparatus] ⇌ glcnac-alpha-1,4-core 2 [cytosol]

1423. transport of glcnac-alpha-1,4-core 2 (cytosol to extracellular)
   glcnac-alpha-1,4-core 2 [cytosol] ⇌ glcnac-alpha-1,4-core 2 [extracellular]

1424. transport of core 5 (cytosol to Golgi apparatus)
   core 5 [Golgi apparatus] ⇌ core 5 [cytosol]

1425. transport of core 5 (cytosol to extracellular)
   core 5 [cytosol] ⇌ core 5 [extracellular]

1426. transport of core 7 (cytosol to Golgi apparatus)
   core 7 [Golgi apparatus] ⇌ core 7 [cytosol]

1427. transport of core 7 (cytosol to extracellular)
   core 7 [cytosol] ⇌ core 7 [extracellular]

1428. transport of core 8 (cytosol to Golgi apparatus)
   core 8 [Golgi apparatus] ⇌ core 8 [cytosol]

1429. transport of core 8 (cytosol to extracellular)
   core 8 [cytosol] ⇌ core 8 [extracellular]

1430. transport of fatty acid pool (cytosol to lysosome)
   fatty acid pool [lysosome] → fatty acid pool [cytosol]

1431. fatty acid pool transport (Cytosol to Peroxisome)
   fatty acid pool [cytosol] ⇌ fatty acid pool [peroxisome]

1432. transport of tetrahydrobiopterin (cytosol to nucleus)
   tetrahydrobiopterin [nucleus] ⇌ tetrahydrobiopterin [cytosol]

1433. transport of 1,2-diacylglycerol-LD-TAG pool (cytosol to nucleus)
   1,2-diacylglycerol-LD-TAG pool [nucleus] → 1,2-diacylglycerol-LD-TAG pool [cytosol]

1434. transport of glycolate (cytosol to mitochondria)
   glycolate [mitochondria] ⇌ glycolate [cytosol]

1435. transport of indoleacetate (cytosol to mitochondria)
   indoleacetate [mitochondria] ⇌ indoleacetate [cytosol]

1436. transport of L-1-pyrroline-3-hydroxy-5-carboxylate (cytosol to mitochondria)
   L-1-pyrroline-3-hydroxy-5-carboxylate [mitochondria] ⇌ L-1-pyrroline-3-hydroxy-5-carboxylate [cytosol]

1437. transport of palmitate (cytosol to peroxisome)
   palmitate [peroxisome] → palmitate [cytosol]

1438. transport of OAA (cytosol to peroxisome)
   OAA [peroxisome] ⇌ OAA [cytosol]

1439. transport of deoxycholoyl-CoA (cytosol to endoplasmic reticulum)
   deoxycholoyl-CoA [endoplasmic reticulum] ⇌ deoxycholoyl-CoA [cytosol]

1440. transport of deoxycholoyl-CoA (cytosol to peroxisome)
   deoxycholoyl-CoA [cytosol] ⇌ deoxycholoyl-CoA [peroxisome]

1441. transport of dolichol (cytosol to extracellular)
   dolichol [cytosol] → dolichol [extracellular]

1442. transport of phosphatidate-LD-PC pool (cytosol to endoplasmic reticulum)
   phosphatidate-LD-PC pool [endoplasmic reticulum] → phosphatidate-LD-PC pool [cytosol]

1443. NADP+ reduction
   NADP+ [cytosol] + NADPH [nucleus] ⇌ NADP+ [nucleus] + NADPH [cytosol]

1444. transport of glycogen (cytosol to extracellular)
   glycogen [cytosol] ⇌ glycogen [extracellular]

1445. transport of glycophosphatidylinositol... (cytosol to endoplasmic reticulum)
   glycophosphatidylinositol-(GPI)-anchored-protein-precursor [endoplasmic reticulum] ⇌ glycophosphatidylinositol-(GPI)-anchored-protein-precursor [cytosol]

1446. transport of glycophosphatidylinositol... (cytosol to extracellular)
   glycophosphatidylinositol-(GPI)-anchored-protein-precursor [cytosol] ⇌ glycophosphatidylinositol-(GPI)-anchored-protein-precursor [extracellular]

1447. transport of (10Z)-heptadecenoic acid (cytosol to lysosome)
   (10Z)-heptadecenoic acid [lysosome] → (10Z)-heptadecenoic acid [cytosol]

1448. transport of (11Z,14Z)-eicosadienoic acid (cytosol to lysosome)
   (11Z,14Z)-eicosadienoic acid [lysosome] → (11Z,14Z)-eicosadienoic acid [cytosol]

1449. transport of (11Z,14Z,17Z)-eicosatrienoic acid (cytosol to lysosome)
   (11Z,14Z,17Z)-eicosatrienoic acid [lysosome] → (11Z,14Z,17Z)-eicosatrienoic acid [cytosol]

1450. transport of (13Z)-eicosenoic acid (cytosol to lysosome)
   (13Z)-eicosenoic acid [lysosome] → (13Z)-eicosenoic acid [cytosol]

1451. transport of (13Z)-octadecenoic acid (cytosol to lysosome)
   (13Z)-octadecenoic acid [lysosome] → (13Z)-octadecenoic acid [cytosol]

1452. transport of (13Z,16Z)-docosadienoic acid (cytosol to lysosome)
   (13Z,16Z)-docosadienoic acid [lysosome] → (13Z,16Z)-docosadienoic acid [cytosol]

1453. transport of (4Z,7Z,10Z,13Z,16Z)-DPA (cytosol to lysosome)
   (4Z,7Z,10Z,13Z,16Z)-DPA [lysosome] → (4Z,7Z,10Z,13Z,16Z)-DPA [cytosol]

1454. transport of (6Z,9Z)-octadecadienoic acid (cytosol to lysosome)
   (6Z,9Z)-octadecadienoic acid [lysosome] → (6Z,9Z)-octadecadienoic acid [cytosol]

1455. transport of (6Z,9Z,12Z,15Z,18Z)-TPA (cytosol to lysosome)
   (6Z,9Z,12Z,15Z,18Z)-TPA [lysosome] → (6Z,9Z,12Z,15Z,18Z)-TPA [cytosol]

1456. transport of (6Z,9Z,12Z,15Z,18Z,21Z)-THA (cytosol to lysosome)
   (6Z,9Z,12Z,15Z,18Z,21Z)-THA [lysosome] → (6Z,9Z,12Z,15Z,18Z,21Z)-THA [cytosol]

1457. transport of (6Z,9Z,12Z,15Z,18Z,21Z)-THA (cytosol to extracellular)
   (6Z,9Z,12Z,15Z,18Z,21Z)-THA [cytosol] + ATP [cytosol] + H2O [cytosol] → (6Z,9Z,12Z,15Z,18Z,21Z)-THA [extracellular] + ADP [cytosol] + H+ [cytosol] + Pi [cytosol]

1458. transport of (6Z,9Z,12Z,15Z,18Z,21Z)-THA (cytosol to extracellular)
   (6Z,9Z,12Z,15Z,18Z,21Z)-THA [extracellular] → (6Z,9Z,12Z,15Z,18Z,21Z)-THA [cytosol]
   Genes: SLC27A6 or FABP3 or SLC27A1 or CD36 or SLC27A3 or FABP2 or FABP1 or FABP7 or FABP5 or SLC27A4 or FABP6 or FABP4 or FABP12 or FABP9

1459. transport of (7Z)-octadecenoic acid (cytosol to lysosome)
   (7Z)-octadecenoic acid [lysosome] → (7Z)-octadecenoic acid [cytosol]

1460. transport of (7Z)-tetradecenoic acid (cytosol to lysosome)
   (7Z)-tetradecenoic acid [lysosome] → (7Z)-tetradecenoic acid [cytosol]

1461. transport of (9E)-tetradecenoic acid (cytosol to lysosome)
   (9E)-tetradecenoic acid [lysosome] → (9E)-tetradecenoic acid [cytosol]

1462. transport of (9E)-tetradecenoic acid (cytosol to extracellular)
   (9E)-tetradecenoic acid [cytosol] + ATP [cytosol] + H2O [cytosol] → (9E)-tetradecenoic acid [extracellular] + ADP [cytosol] + H+ [cytosol] + Pi [cytosol]
   Genes: ABCA1

1463. transport of (9Z,12Z,15Z,18Z)-TTA (cytosol to lysosome)
   (9Z,12Z,15Z,18Z)-TTA [lysosome] → (9Z,12Z,15Z,18Z)-TTA [cytosol]

1464. transport of (9Z,12Z,15Z,18Z)-TTA (cytosol to extracellular)
   (9Z,12Z,15Z,18Z)-TTA [cytosol] + ATP [cytosol] + H2O [cytosol] → (9Z,12Z,15Z,18Z)-TTA [extracellular] + ADP [cytosol] + H+ [cytosol] + Pi [cytosol]
   Genes: ABCA1

1465. transport of (9Z,12Z,15Z,18Z)-TTA (cytosol to extracellular)
   (9Z,12Z,15Z,18Z)-TTA [extracellular] → (9Z,12Z,15Z,18Z)-TTA [cytosol]
   Genes: SLC27A6 or FABP3 or SLC27A1 or CD36 or SLC27A3 or FABP2 or FABP1 or FABP7 or FABP5 or SLC27A4 or FABP6 or FABP4 or FABP12 or FABP9

1466. transport of (9Z,12Z,15Z,18Z,21Z)-TPA (cytosol to lysosome)
   (9Z,12Z,15Z,18Z,21Z)-TPA [lysosome] → (9Z,12Z,15Z,18Z,21Z)-TPA [cytosol]

1467. transport of 10,13,16,19-docosatetraenoic acid (cytosol to lysosome)
   10,13,16,19-docosatetraenoic acid [lysosome] → 10,13,16,19-docosatetraenoic acid [cytosol]

1468. transport of 10,13,16-docosatriynoic acid (cytosol to lysosome)
   10,13,16-docosatriynoic acid [lysosome] → 10,13,16-docosatriynoic acid [cytosol]

1469. transport of 10,13,16-docosatriynoic acid (cytosol to extracellular)
   10,13,16-docosatriynoic acid [cytosol] + ATP [cytosol] + H2O [cytosol] → 10,13,16-docosatriynoic acid [extracellular] + ADP [cytosol] + H+ [cytosol] + Pi [cytosol]
   Genes: ABCA1

1470. transport of 10,13,16-docosatriynoic acid (cytosol to extracellular)
   10,13,16-docosatriynoic acid [extracellular] → 10,13,16-docosatriynoic acid [cytosol]
   Genes: SLC27A6 or FABP3 or SLC27A1 or CD36 or SLC27A3 or FABP2 or FABP1 or FABP7 or FABP5 or SLC27A4 or FABP6 or FABP4 or FABP12 or FABP9

1471. transport of 12,15,18,21-tetracosatetraenoic acid (cytosol to lysosome)
   12,15,18,21-tetracosatetraenoic acid [lysosome] → 12,15,18,21-tetracosatetraenoic acid [cytosol]

1472. transport of 13,16,19-docosatrienoic acid (cytosol to lysosome)
   13,16,19-docosatrienoic acid [lysosome] → 13,16,19-docosatrienoic acid [cytosol]

1473. transport of 7-palmitoleic acid (cytosol to lysosome)
   7-palmitoleic acid [lysosome] → 7-palmitoleic acid [cytosol]

1474. transport of 7-palmitoleic acid (cytosol to extracellular)
   7-palmitoleic acid [cytosol] + ATP [cytosol] + H2O [cytosol] → 7-palmitoleic acid [extracellular] + ADP [cytosol] + H+ [cytosol] + Pi [cytosol]

1475. transport of 8,11-eicosadienoic acid (cytosol to lysosome)
   8,11-eicosadienoic acid [lysosome] → 8,11-eicosadienoic acid [cytosol]

1476. transport of 9-eicosenoic acid (cytosol to lysosome)
   9-eicosenoic acid [lysosome] → 9-eicosenoic acid [cytosol]

1477. transport of 9-heptadecylenic acid (cytosol to lysosome)
   9-heptadecylenic acid [lysosome] → 9-heptadecylenic acid [cytosol]

1478. transport of 9-heptadecylenic acid (cytosol to extracellular)
   9-heptadecylenic acid [cytosol] + ATP [cytosol] + H2O [cytosol] → 9-heptadecylenic acid [extracellular] + ADP [cytosol] + H+ [cytosol] + Pi [cytosol]

1479. transport of adrenic acid (cytosol to lysosome)
   adrenic acid [lysosome] → adrenic acid [cytosol]

1480. transport of arachidonate (cytosol to lysosome)
   arachidonate [lysosome] → arachidonate [cytosol]

1481. transport of behenic acid (cytosol to lysosome)
   behenic acid [lysosome] → behenic acid [cytosol]

1482. transport of cerotic acid (cytosol to lysosome)
   cerotic acid [lysosome] → cerotic acid [cytosol]

1483. transport of cis-cetoleic acid (cytosol to lysosome)
   cis-cetoleic acid [lysosome] → cis-cetoleic acid [cytosol]

1484. transport of cis-erucic acid (cytosol to lysosome)
   cis-erucic acid [lysosome] → cis-erucic acid [cytosol]

1485. transport of cis-gondoic acid (cytosol to lysosome)
   cis-gondoic acid [lysosome] → cis-gondoic acid [cytosol]

1486. transport of cis-vaccenic acid (cytosol to lysosome)
   cis-vaccenic acid [lysosome] → cis-vaccenic acid [cytosol]

1487. transport of cis-vaccenic acid (cytosol to extracellular)
   ATP [cytosol] + cis-vaccenic acid [cytosol] + H2O [cytosol] → ADP [cytosol] + cis-vaccenic acid [extracellular] + H+ [cytosol] + Pi [cytosol]
   Genes: ABCA1

1488. Uptake of Vaccenic Acid
   ATP [cytosol] + cis-vaccenic acid [extracellular] + CoA [cytosol] → AMP [cytosol] + PPi [cytosol] + 11-octadecenoyl-CoA [cytosol]
   Genes: SLC27A5 or SLC27A6 or SLC27A1 or SLC27A2 or SLC27A3 or SLC27A4
   Evidence: PMID 16868315, 17901542, 16357361, 17495600

1489. transport of DHA (cytosol to lysosome)
   DHA [lysosome] → DHA [cytosol]

1490. transport of dihomo-gamma-linolenate (cytosol to lysosome)
   dihomo-gamma-linolenate [lysosome] → dihomo-gamma-linolenate [cytosol]

1491. transport of DPA (cytosol to lysosome)
   DPA [lysosome] → DPA [cytosol]

1492. transport of eicosanoate (cytosol to lysosome)
   eicosanoate [lysosome] → eicosanoate [cytosol]

1493. transport of elaidate (cytosol to lysosome)
   elaidate [lysosome] → elaidate [cytosol]

1494. transport of EPA (cytosol to lysosome)
   EPA [lysosome] → EPA [cytosol]

1495. transport of gamma-linolenate (cytosol to lysosome)
   gamma-linolenate [lysosome] → gamma-linolenate [cytosol]

1496. transport of heneicosanoic acid (cytosol to lysosome)
   heneicosanoic acid [lysosome] → heneicosanoic acid [cytosol]

1497. transport of lauric acid (cytosol to lysosome)
   lauric acid [lysosome] → lauric acid [cytosol]

1498. transport of lignocerate (cytosol to lysosome)
   lignocerate [lysosome] → lignocerate [cytosol]

1499. transport of linoleate (cytosol to lysosome)
   linoleate [lysosome] → linoleate [cytosol]

1500. transport of linolenate (cytosol to lysosome)
   linolenate [lysosome] → linolenate [cytosol]

1501. transport of margaric acid (cytosol to lysosome)
   margaric acid [lysosome] → margaric acid [cytosol]

1502. transport of mead acid (cytosol to lysosome)
   mead acid [lysosome] → mead acid [cytosol]

1503. transport of mead acid (cytosol to extracellular)
   ATP [cytosol] + H2O [cytosol] + mead acid [cytosol] → ADP [cytosol] + H+ [cytosol] + mead acid [extracellular] + Pi [cytosol]

1504. transport of mead acid (cytosol to extracellular)
   mead acid [extracellular] → mead acid [cytosol]
   Genes: SLC27A6 or FABP3 or SLC27A1 or CD36 or SLC27A3 or FABP2 or FABP1 or FABP7 or FABP5 or SLC27A4 or FABP6 or FABP4 or FABP12 or FABP9

1505. transport of myristic acid (cytosol to lysosome)
   myristic acid [lysosome] → myristic acid [cytosol]

1506. transport of nervonic acid (cytosol to lysosome)
   nervonic acid [lysosome] → nervonic acid [cytosol]

1507. transport of nonadecylic acid (cytosol to lysosome)
   nonadecylic acid [lysosome] → nonadecylic acid [cytosol]

1508. transport of oleate (cytosol to lysosome)
   oleate [lysosome] → oleate [cytosol]

1509. transport of omega-3-arachidonic acid (cytosol to lysosome)
   omega-3-arachidonic acid [lysosome] → omega-3-arachidonic acid [cytosol]

1510. transport of palmitate (cytosol to lysosome)
   palmitate [lysosome] → palmitate [cytosol]

1511. transport of palmitolate (cytosol to lysosome)
   palmitolate [lysosome] → palmitolate [cytosol]

1512. transport of pentadecylic acid (cytosol to lysosome)
   pentadecylic acid [lysosome] → pentadecylic acid [cytosol]

1513. transport of physeteric acid (cytosol to lysosome)
   physeteric acid [lysosome] → physeteric acid [cytosol]

1514. transport of stearate (cytosol to lysosome)
   stearate [lysosome] → stearate [cytosol]

1515. transport of stearidonic acid (cytosol to lysosome)
   stearidonic acid [lysosome] → stearidonic acid [cytosol]
   Genes: SLC27A5

1516. transport of tricosanoic acid (cytosol to lysosome)
   tricosanoic acid [lysosome] → tricosanoic acid [cytosol]

1517. transport of tridecylic acid (cytosol to lysosome)
   tridecylic acid [lysosome] → tridecylic acid [cytosol]

1518. transport of ximenic acid (cytosol to lysosome)
   ximenic acid [lysosome] → ximenic acid [cytosol]

1519. Transport of Azelaic Acid (C08261, Azelate), Extracellular
   azelaic acid [cytosol] ⇌ azelaic acid [extracellular]

1520. transport of biomass (cytosol to extracellular)
   biomass [cytosol] → biomass [extracellular]

1521. acyl-CoA pool transport (Cytosol to Peroxisome)
   acyl-CoA pool [cytosol] ⇌ acyl-CoA pool [peroxisome]

1522. TAG-VLDL pool transport (Cytosol to Endoplasmic reticulum)
   TAG-VLDL pool [cytosol] ⇌ TAG-VLDL pool [endoplasmic reticulum]

1523. TAG-chylomicron pool transport (Cytosol to Extracellular)
   TAG-chylomicron pool [cytosol] → TAG-chylomicron pool [extracellular]

1524. TAG-chylomicron pool transport (Cytosol to Lysosome)
   TAG-chylomicron pool [cytosol] ⇌ TAG-chylomicron pool [lysosome]

1525. 1,2-diacylglycerol-LD-PC pool transport(Cytosol to Golgi apparatus)
   1,2-diacylglycerol-LD-PC pool [cytosol] ⇌ 1,2-diacylglycerol-LD-PC pool [Golgi apparatus]

1526. 1,2-diacylglycerol-LD-PC pool transport(Cytosol to Nucleus)
   1,2-diacylglycerol-LD-PC pool [cytosol] ⇌ 1,2-diacylglycerol-LD-PC pool [nucleus]

1527. 1,2-diacylglycerol-LD-PC pool transport(Cytosol to Extracellular)
   1,2-diacylglycerol-LD-PC pool [cytosol] → 1,2-diacylglycerol-LD-PC pool [extracellular]

1528. 1,2-diacylglycerol-LD-PI pool transport(Cytosol to Extracellular)
   1,2-diacylglycerol-LD-PI pool [cytosol] ⇌ 1,2-diacylglycerol-LD-PI pool [nucleus]

1529. CDP-diacylglycerol-CL pool transport(Cytosol to Mitochondria)
   CDP-diacylglycerol-CL pool [cytosol] ⇌ CDP-diacylglycerol-CL pool [mitochondria]

1530. fatty acid-chylomicron pool transport(Cytosol to Extracellular)
   fatty acid-chylomicron pool [cytosol] → fatty acid-chylomicron pool [extracellular]

1531. fatty acid-VLDL pool transport(Cytosol to Extracellular)
   fatty acid-VLDL pool [cytosol] → fatty acid-VLDL pool [extracellular]

1532. phosphatidate-LD-PI pool transport(Cytosol to Mitochondria)
   phosphatidate-LD-PI pool [cytosol] ⇌ phosphatidate-LD-PI pool [mitochondria]

1533. phosphatidate-LD-PI pool transport(Cytosol to Endoplasmic reticulum)
   phosphatidate-LD-PI pool [cytosol] ⇌ phosphatidate-LD-PI pool [endoplasmic reticulum]

1534. phosphatidate-LD-PI pool transport (Cytosol to Golgi apparatus)
   phosphatidate-LD-PI pool [cytosol] ⇌ phosphatidate-LD-PI pool [Golgi apparatus]

1535. phosphatidate-LD-PS pool transport (Cytosol to Endoplasmic reticulum)
   phosphatidate-LD-PS pool [cytosol] ⇌ phosphatidate-LD-PS pool [endoplasmic reticulum]

1536. phosphatidate-LD-PS pool transport (Cytosol to Golgi apparatus)
   phosphatidate-LD-PS pool [cytosol] ⇌ phosphatidate-LD-PS pool [Golgi apparatus]

1537. protein transport (Cytosol to Endoplasmic reticulum)
   [protein] [cytosol] ⇌ [protein] [endoplasmic reticulum]

1538. N-formyl-L-glutamate transport (Cytosol to Extracellular)
   N-formyl-L-glutamate [cytosol] → N-formyl-L-glutamate [extracellular]

1539. transport of alpha-muricholic acid (cytosol to extracellular)
   ATP [cytosol] + H2O [cytosol] + alpha-muricholic acid [cytosol] → ADP [cytosol] + H+ [cytosol] + Pi [cytosol] + alpha-muricholic acid [extracellular]
   Genes: ABCB11 or ABCC3
   Evidence: PMID 2018466, 6861760

1540. transport of beta-muricholic acid (cytosol to extracellular)
   ATP [cytosol] + H2O [cytosol] + beta-muricholic acid [cytosol] → ADP [cytosol] + H+ [cytosol] + Pi [cytosol] + beta-muricholic acid [extracellular]
   Genes: ABCB11 or ABCC3
   Evidence: PMID 2018466, 6861760

1541. transport of tauro-alpha-muricholic acid (cytosol to extracellular)
   ATP [cytosol] + H2O [cytosol] + tauro-alpha-muricholic acid [cytosol] → ADP [cytosol] + H+ [cytosol] + Pi [cytosol] + tauro-alpha-muricholic acid [extracellular]
   Genes: ABCB11 or ABCC3
   Evidence: PMID 17404808, 19498215

1542. transport of taurodehydrocholic acid (cytosol to extracellular)
   ATP [cytosol] + H2O [cytosol] + taurodehydrocholic acid [cytosol] → ADP [cytosol] + H+ [cytosol] + Pi [cytosol] + taurodehydrocholic acid [extracellular]
   Genes: ABCB11 or ABCC3
   Evidence: PMID 17404808, 19498215

1543. transport of glycohyocholic acid (cytosol to extracellular)
   ATP [cytosol] + H2O [cytosol] + glycohyocholic acid [cytosol] → ADP [cytosol] + H+ [cytosol] + Pi [cytosol] + glycohyocholic acid [extracellular]
   Genes: ABCB11 or ABCC3
   Evidence: PMID 17404808, 19498215

1544. transport of murideoxycholic acid (cytosol to extracellular)
   ATP [cytosol] + H2O [cytosol] + murideoxycholic acid [cytosol] → ADP [cytosol] + H+ [cytosol] + Pi [cytosol] + murideoxycholic acid [extracellular]
   Genes: ABCB11 or ABCC3
   Evidence: PMID 17404808, 19498215

1545. transport of glycodehydrocholic acid (cytosol to extracellular)
   ATP [cytosol] + H2O [cytosol] + glycodehydrocholic acid [cytosol] → ADP [cytosol] + H+ [cytosol] + Pi [cytosol] + glycodehydrocholic acid [extracellular]
   Genes: ABCB11 or ABCC3
   Evidence: PMID 17404808, 19498215

1546. transport of tauro-beta-muricholic acid (cytosol to extracellular)
   ATP [cytosol] + H2O [cytosol] + tauro-beta-muricholic acid [cytosol] → ADP [cytosol] + H+ [cytosol] + Pi [cytosol] + tauro-beta-muricholic acid [extracellular]
   Genes: ABCB11 or ABCC3
   Evidence: PMID 17404808, 19498215

1547. transport of tauro-omega-muricholic acid (cytosol to extracellular)
   ATP [cytosol] + H2O [cytosol] + tauro-omega-muricholic acid [cytosol] → ADP [cytosol] + H+ [cytosol] + Pi [cytosol] + tauro-omega-muricholic acid [extracellular]
   Genes: ABCB11 or ABCC3
   Evidence: PMID 17404808, 19498215

1548. transport of glycohyodeoxycholic acid (cytosol to extracellular)
   ATP [cytosol] + H2O [cytosol] + glycohyodeoxycholic acid [cytosol] → ADP [cytosol] + H+ [cytosol] + Pi [cytosol] + glycohyodeoxycholic acid [extracellular]
   Genes: ABCB11 or ABCC3
   Evidence: PMID 17404808, 19498215

1549. Transport of Acetyl-Alanine
   N-acetyl-L-alanine [cytosol] ⇌ N-acetyl-L-alanine [extracellular]

1550. Intracellular Transport of lysophosphatidic acid
   lysophosphatidic acid [peroxisome] ⇌ lysophosphatidic acid [cytosol]

1551. Indole Uptake into the Liver
   Indole [extracellular] → Indole [cytosol]
   Evidence: PMID 21343587

1552. 3-hydroxycinnamic acid Uptake
   3-hydroxycinnamic acid [extracellular] ⇌ 3-hydroxycinnamic acid [cytosol]
   Evidence: PMID 12904817, 12663291

1553. 3-Hydroxyphenylpropionic Acid Uptake
   3-hydroxyphenylpropionic acid (3-hppa) [extracellular] ⇌ 3-(3-Hydroxy-Phenyl)Propionate [cytosol]
   Evidence: PMID 12904817, 12663291

1554. Transport of 1-Vaccenoyl-Cholesterol, Cholesterol-Ester (18:1, Delta 11)
   1-Vaccenoyl-Cholesterol, Cholesterol-Ester (18:1, Delta 11) [extracellular] ⇌ 1-Vaccenoyl-Cholesterol, Cholesterol-Ester (18:1, Delta 11) [cytosol]

1555. transport of 1-Vaccenoyl-Cholesterol (cytosol to lysosome)
   1-Vaccenoyl-Cholesterol, Cholesterol-Ester (18:1, Delta 11) [cytosol] ⇌ 1-Vaccenoyl-Cholesterol, Cholesterol-Ester (18:1, Delta 11) [lysosome]

1556. transport of Cholesteryl Arachidonate (cytosol to extracellular)
   Cholesteryl Arachidonate, Cholesterol-Ester (20:4, Delta 5,8,11,14) [extracellular] ⇌ Cholesteryl Arachidonate, Cholesterol-Ester (20:4, Delta 5,8,11,14) [cytosol]

1557. transport of Cholesteryl Arachidonate (cytosol to lysosome)
   Cholesteryl Arachidonate, Cholesterol-Ester (20:4, Delta 5,8,11,14) [cytosol] ⇌ Cholesteryl Arachidonate, Cholesterol-Ester (20:4, Delta 5,8,11,14) [lysosome]

1558. Cytidine Transport in via Proton Symport, Reversible
   cytidine [extracellular] + H+ [extracellular] ⇌ cytidine [cytosol] + H+ [cytosol]
   Genes: SLC28A3

1559. Inosine Transport in via Proton Symport, Reversible
   H+ [extracellular] + inosine [extracellular] ⇌ H+ [cytosol] + inosine [cytosol]
   Genes: SLC28A3

1560. transport of adenosine and inosine (cytosol to extracellular), EC 2.3.1.85
   adenosine [cytosol] + inosine [extracellular] ⇌ adenosine [extracellular] + inosine [cytosol]
   Evidence: PMID 1550832, 8438778

1561. Adenosine Transport Cnt3
   adenosine [extracellular] + H+ [extracellular] ⇌ adenosine [cytosol] + H+ [cytosol]
   Genes: SLC29A4 or SLC28A3

1562. Thymidine Transport in via Proton Symport Reversible
   H+ [extracellular] + thymidine [extracellular] ⇌ H+ [cytosol] + thymidine [cytosol]
   Genes: SLC28A3

1563. Transport of 3-Methoxy-4-Hydroxymandelate, Mitochondrial
   vanillylmandelate [mitochondria] → vanillylmandelate [cytosol]
   Evidence: PMID 15317907

Subsystem: Transport